Lactobacillus amylolyticus DSM 11664 (Tjmoutinho/Lactobacillus): Anthocyanin biosynthesis
Organism: Lactobacillus amylolyticus DSM 11664
6 reactions and 1 gene.
The model file names no subsystems; reactions are grouped by the subsystem or pathway that their identifiers have in BiGG, VMH, KEGG or MetaCyc, so a group may be only a fragment of its pathway.

1. hydroxycinnamoyl-CoA:anthocyanidin 3,5-diglucoside 5-O-glucoside-6'''-O-hydroxycinnamoyltransferase, EC 2.3.1.153
   4-Coumaroyl-CoA + Pelargonin <=> CoA + Pelargonidin 3-O-beta-D-glucoside 5-O-(6-coumaroyl-beta-D-glucoside)  (cytosol)
   Genes: 585524_._9_._peg_._17

2. hydroxycinnamoyl-CoA:anthocyanidin 3,5-diglucoside 5-O-glucoside-6'''-O-hydroxycinnamoyltransferase, EC 2.3.1.153
   Caffeoyl-CoA + Cyanin <=> CoA + Cyanidin 3-glucoside 5-caffeoylglucoside  (cytosol)
   Genes: 585524_._9_._peg_._17

3. hydroxycinnamoyl-CoA:anthocyanidin 3,5-diglucoside 5-O-glucoside-6'''-O-hydroxycinnamoyltransferase, EC 2.3.1.153
   Caffeoyl-CoA + Delphin <=> CoA + Delphinidin 3-glucoside 5-caffoyl-glucoside  (cytosol)
   Genes: 585524_._9_._peg_._17

4. hydroxycinnamoyl-CoA:anthocyanidin 3,5-diglucoside 5-O-glucoside-6'''-O-hydroxycinnamoyltransferase, EC 2.3.1.153
   4-Coumaroyl-CoA + Delphin <=> CoA + Delphinidin 3-O-beta-D-glucoside 5-O-(6-coumaroyl-beta-D-glucoside)  (cytosol)
   Genes: 585524_._9_._peg_._17

5. hydroxycinnamoyl-CoA:anthocyanidin 3,5-diglucoside 5-O-glucoside-6'''-O-hydroxycinnamoyltransferase, EC 2.3.1.153
   Caffeoyl-CoA + Pelargonin <=> CoA + Pelargonidin 3-glucoside 5-caffeoylglucoside  (cytosol)
   Genes: 585524_._9_._peg_._17

6. hydroxycinnamoyl-CoA:anthocyanidin 3,5-diglucoside 5-O-glucoside-6'''-O-hydroxycinnamoyltransferase, EC 2.3.1.153
   4-Coumaroyl-CoA + Cyanin <=> CoA + Cyanidin 3-O-beta-D-glucoside 5-O-(6-coumaroyl-beta-D-glucoside)  (cytosol)
   Genes: 585524_._9_._peg_._17